Path2Models BMID000000141933: Valine, leucine and isoleucine degradation
Organism: Escherichia coli O17:K52:H18 (strain UMN026 / ExPEC)
19 reactions and 16 genes.
The model assigns no subsystems; reactions are grouped by the KEGG pathway of their KEGG reaction, so a group may be only a fragment of its pathway. Arrows are two-way because the pipeline did not curate directions.

reaction | equation | compartment | EC | gene rule | PMID
Acetyl-CoA:acetyl-CoA C-acetyltransferase | CoA + acetoacetyl-CoA(4-) ⇌ 2 acetyl-CoA(4-) | intracellular | 2.3.1.16, 2.3.1.9 | ECUMN_2562 or ECUMN_3172 | -
acetyl-CoA:propanoyl-CoA 2-C-acetyltransferase | CoA + 2-methylacetoacetyl-CoA(4-) ⇌ acetyl-CoA(4-) + propionyl-CoA(4-) | intracellular | 2.3.1.16, 2.3.1.9 | ECUMN_2681 or ECUMN_4369 | -
3-Hydroxyisopentyl-CoA hydro-lyase | H2O + 3-methylbut-2-enoyl-CoA ⇌ 3-hydroxyisovaleryl-CoA | intracellular | 4.2.1.17 | ECUMN_2680 or ECUMN_4370 | -
(2S,3S)-3-Hydroxy-2-methylbutanoyl-CoA hydro-liase | H2O + 2-methylbut-2-enoyl-CoA ⇌ (2S,3S)-3-hydroxy-2-methylbutanoyl-CoA(4-) | intracellular | 4.2.1.17 | ECUMN_2680 or ECUMN_4370 | -
(2S,3S)-3-hydroxy-2-methylbutanoyl-CoA:NAD+ oxidoreductase | H(+) + NADH(2-) + 2-methylacetoacetyl-CoA(4-) ⇌ (2S,3S)-3-hydroxy-2-methylbutanoyl-CoA(4-) + NAD(+) | intracellular | 1.1.1.178, 1.1.1.35 | ECUMN_2680 or ECUMN_4370 | -
enzyme N6-(dihydrolipoyl)lysine:NAD+ oxidoreductase | H(+) + NADH(2-) + Enzyme N6-(lipoyl)lysine ⇌ dihydrolipoylprotein + NAD(+) | intracellular | 1.8.1.4 | ECUMN_0113 or ECUMN_0803 or ECUMN_0804 or ECUMN_0111 or ECUMN_0112 | -
(S)-2-methylbutanoyl-CoA:enzyme N6-(dihydrolipoyl)lysine S-(2-methylbutanoyl)transferase | dihydrolipoylprotein + 2-methylbutanoyl-CoA ⇌ CoA + [Dihydrolipoyllysine-residue (2-methylpropanoyl)transferase] S-(2-methylbutanoyl)dihydrolipoyllysine | intracellular | 2.3.1.168 | ECUMN_0113 | -
R07604 | H(+) + [Dihydrolipoyllysine-residue (2-methylpropanoyl)transferase] S-(2-methylbutanoyl)dihydrolipoyllysine + Thiamine diphosphate ⇌ 2-Methyl-1-hydroxybutyl-TPP + Enzyme N6-(lipoyl)lysine | intracellular | 1.2.4.4 | ECUMN_0113 | -
R07603 | 2 H(+) + (S)-3-methyl-2-oxovalerate + Thiamine diphosphate ⇌ CO(2) + 2-Methyl-1-hydroxybutyl-TPP | intracellular | 1.2.4.4 | ECUMN_0113 | -
3-Hydroxy-2-methylpropanoate:NAD+ oxidoreductase | 3-hydroxy-2-isobutyrate + NAD(+) ⇌ H(+) + NADH(2-) + (S)-methylmalonate semialdehyde | intracellular | 1.1.1.31, 1.1.1.35 | ECUMN_2680 or ECUMN_4370 | -
L-3-amino-isobutanoate:2-oxoglutarate aminotransferase | 2-oxoglutarate + (S)-3-aminoisobutyric acid zwitterion ⇌ L-glutamate + (S)-methylmalonate semialdehyde | intracellular | 2.6.1.22 | ECUMN_2986 | -
L-Valine:2-oxoglutarate aminotransferase | 3-methyl-2-oxobutanoate + L-glutamate ⇌ L-valine zwitterion + 2-oxoglutarate | intracellular | 2.6.1.42, 2.6.1.6 | ECUMN_4296 or ECUMN_2629 or ECUMN_4085 | -
L-Isoleucine:2-oxoglutarate aminotransferase | 2-oxoglutarate + L-isoleucine zwitterion ⇌ (S)-3-methyl-2-oxovalerate + L-glutamate | intracellular | 2.6.1.42, 2.6.1.67 | ECUMN_4296 | -
L-Isoleucine:oxygen oxidoreductase (deaminating) | H2O + L-isoleucine zwitterion + dioxygen ⇌ NH4(+) + hydrogen peroxide + (S)-3-methyl-2-oxovalerate | intracellular | 1.4.3.2 | ECUMN_4296 | -
L-leucine:NAD+ oxidoreductase (deaminating) | H(+) + NADH(2-) + NH4(+) + 4-methyl-2-oxopentanoate ⇌ L-leucine zwitterion + H2O + NAD(+) | intracellular | 1.4.1.9 | ECUMN_4296 | -
L-Leucine:2-oxoglutarate aminotransferase | 4-methyl-2-oxopentanoate + L-glutamate ⇌ L-leucine zwitterion + 2-oxoglutarate | intracellular | 2.6.1.42, 2.6.1.6, 2.6.1.67 | ECUMN_4296 | -
L-Valine:NAD+ oxidoreductase(deaminating) | H(+) + NADH(2-) + NH4(+) + 3-methyl-2-oxobutanoate ⇌ L-valine zwitterion + H2O + NAD(+) | intracellular | 1.4.1.23, 1.4.1.9 | ECUMN_2629 or ECUMN_4085 or ECUMN_4296 | -
(R)-Methylmalonyl-CoA CoA-carbonylmutase | succinyl-CoA(5-) ⇌ (R)-methylmalonyl-CoA(5-) | intracellular | 5.4.99.2 | ECUMN_3261 | -
(S)-3-Hydroxyisobutyryl-CoA hydro-lyase | H2O + methacrylyl-CoA ⇌ (S)-3-hydroxyisobutyryl-CoA | intracellular | 4.2.1.17 | ECUMN_2680 or ECUMN_4370 | -

Genes: ECUMN_0113, ECUMN_0803, ECUMN_0804, ECUMN_0111, ECUMN_0112, ECUMN_2562, ECUMN_3172, ECUMN_2680, ECUMN_4370, ECUMN_4296, ECUMN_2629, ECUMN_4085, ECUMN_2681, ECUMN_4369, ECUMN_3261, ECUMN_2986